One subsystem of blankName (saracardoso/Metabolic_Models), a genome-scale metabolic model of Homo sapiens: 6 reactions and 7 genes.

1. Lecithin Retinol Acyltransferase
   PC-LD pool + retinol → 2-lysolecithin pool + retinyl-ester  (cytosol)
   Genes: LRAT
   Evidence: PMID 14596594, 1503811, 15474300

2. Lecithin Retinol Acyltransferase (11-Cis), EC 1.14.14.1
   11-cis-retinol + PC-LD pool → 2-lysolecithin pool + retinyl-ester  (cytosol)
   Evidence: PMID 1503811 Closed in the default model.

3. Lecithin Retinol Acyltransferase (9-Cis), EC 5.4.99.7
   9-cis-retinol + PC-LD pool → 2-lysolecithin pool + Fatty Acid 9-Cis-Retinol  (cytosol)
   Evidence: PMID 1503811 Closed in the default model.

4. Retinol Dehydrogenase (9-Cis, NADPH), EC 1.1.1.105
   9-cis-retinol + NADP+ → 9-cis-retinal + H+ + NADPH  (cytosol)
   Genes: RDH11 or RDH8 or RDH12 or RDH13 or SDR16C5 or RDH14
   Evidence: PMID 12226107, 12372410, 12435598, 1503811, 15258582, 15322982 Closed in the default model.

5. RE1906C, EC 2.5.1.18
   9-cis-retinal + H+ + NADPH + O2 → 4-OH-retinal + H2O + NADP+  (cytosol)
   Evidence: PMID 9647871 Closed in the default model.

6. RE1905C, EC 2.5.1.18
   11-cis-retinal + H+ + NADPH + O2 → 4-OH-9-cis-retinal + H2O + NADP+  (cytosol)
   Evidence: PMID 9647871 Closed in the default model.

Subsystem: Vitamin A metabolism